One subsystem of Model Exported from COBRA Toolbox (hongzhonglu/yeast_GEM_multi_omics_analysis), a genome-scale metabolic model of Saccharomyces cerevisiae S288C: 9 reactions.

1. lipid pseudoreaction - merge
   lipid backbone + lipid chain => lipid  (cytoplasm)
   Note: pseudo-reaction part of the SLIMEr formalism (PR #112); units in mg/gDWh

2. biomass pseudoreaction
   55.3 ATP + 55.3 H2O + lipid + protein + carbohydrate + RNA + DNA + cofactor + ion => 55.3 ADP + biomass + 55.3 H+ + 55.3 phosphate  (cytoplasm)

3. non-growth associated maintenance reaction
   ATP + H2O => ADP + H+ + phosphate  (cytoplasm)

4. protein pseudoreaction
   0.527012 Ala-tRNA(Ala) + 0.184592 Arg-tRNA(Arg) + 0.11682 Asn-tRNA(Asn) + 0.341731 Asp-tRNA(Asp) + 0.00758126 Cys-tRNA(Cys) + 0.12107 Gln-tRNA(Gln) + 0.34667 Glu-tRNA(Glu) + 0.333575 Gly-tRNA(Gly) + 0.0761572 His-tRNA(His) + 0.22135 Ile-tRNA(Ile) + 0.340467 Leu-tRNA(Leu) + 0.328751 Lys-tRNA(Lys) + 0.0582379 Met-tRNA(Met) + 0.153808 Phe-tRNA(Phe) + 0.189187 Pro-tRNA(Pro) + 0.212964 Ser-tRNA(Ser) + 0.219857 Thr-tRNA(Thr) + 0.0326224 Trp-tRNA(Trp) + 0.117165 Tyr-tRNA(Tyr) + 0.30394 Val-tRNA(Val) => 0.527012 tRNA(Ala) + 0.184592 tRNA(Arg) + 0.11682 tRNA(Asn) + 0.341731 tRNA(Asp) + 0.00758126 tRNA(Cys) + 0.12107 tRNA(Gln) + 0.34667 tRNA(Glu) + 0.333575 tRNA(Gly) + 0.0761572 tRNA(His) + 0.22135 tRNA(Ile) + 0.340467 tRNA(Leu) + 0.328751 tRNA(Lys) + 0.0582379 tRNA(Met) + 0.153808 tRNA(Phe) + 0.189187 tRNA(Pro) + 0.212964 tRNA(Ser) + 0.219857 tRNA(Thr) + 0.0326224 tRNA(Trp) + 0.117165 tRNA(Tyr) + 0.30394 tRNA(Val) + protein  (cytoplasm)

5. carbohydrate pseudoreaction
   0.748515 (1->3)-beta-D-glucan + 0.250092 (1->6)-beta-D-glucan + 0.361415 glycogen + 0.71094 mannan + 0.138276 trehalose => carbohydrate  (cytoplasm)

6. RNA pseudoreaction
   0.0445348 AMP + 0.0432762 CMP + 0.0445348 GMP + 0.0579921 UMP => RNA  (cytoplasm)

7. DNA pseudoreaction
   0.0036 dAMP + 0.0024 dCMP + 0.0024 dGMP + 0.0036 dTMP => DNA  (cytoplasm)

8. cofactor pseudoreaction
   0.00019 CoA + 1e-05 FAD + 0.00265 NAD + 0.00015 NADH + 0.00057 NADP(+) + 0.0027 NADPH + 0.00099 riboflavin + 1.2e-06 TDP + 6.34e-05 THF + 1e-06 heme a => cofactor  (cytoplasm)
   Note: added for BiomassUpdate (PR #174)

9. ion pseudoreaction
   3.04e-05 iron(2+) + 0.00363 potassium + 0.00397 sodium + 0.02 sulphate + 0.00129 chloride + 0.00273 Mn(2+) + 0.000748 Zn(2+) + 0.000217 Ca(2+) + 0.00124254 Mg(2+) + 0.000659 Cu2(+) => ion  (cytoplasm)
   Note: added for BiomassUpdate (PR #174)

Subsystem: Growth